Cholesterol metabolism in Lactobacillus iners LEAF 2062A h1
Subsystem of AGORA2 Lactobacillus iners LEAF 2062A h1, a genome-scale metabolic model of Lactobacillus iners LEAF 2062A h1, version 2.01. It holds 3 reactions and 2 genes.
Reactions are grouped by the subsystem they have in other AGORA2 strains.

1. Dimethylallyltranstransferase, EC 2.5.1.1
   Dimethylallyl diphosphate + Isopentenyl diphosphate -> Geranyl diphosphate + Diphosphate  (cytoplasm)
   Genes: unknown gene and HMPREF9218_RS02635 and unknown genes

2. Geranyltranstransferase, EC 2.5.1.10
   Geranyl diphosphate + Isopentenyl diphosphate -> Farnesyl diphosphate + Diphosphate  (cytoplasm)
   Genes: unknown genes and HMPREF9218_RS02635 and unknown gene) or HMPREF9218_RS02635

3. Farnesyltranstransferase (Trans, Trans, Cis-Geranylgeranyl Diphosphate-Generating), EC 2.5.1.-
   Farnesyl diphosphate + Isopentenyl diphosphate -> Diphosphate + trans,trans,cis-Geranylgeranyl diphosphate  (cytoplasm)
   Genes: HMPREF9218_RS02530